One subsystem of 480.217 (emmamglass/ProbioticsAndWomensHealth), a genome-scale metabolic model of Moraxella catarrhalis: 7 reactions and 6 genes.
The model file names no subsystems; reactions are grouped by the subsystem or pathway that their identifiers have in BiGG, VMH, KEGG or MetaCyc, so a group may be only a fragment of its pathway.
The model names genes by KEGG entries, such as lmoi:VV02_08280. These are probably homologs, not this organism's own genes.

1. 4-isopropenyl-7-methyloxepan-2-one lactonohydrolase, EC 3.1.1.83
   (4S,7R)-4-Isopropenyl-7-methyl-2-oxo-oxepanone + H2O => (3S)-6-Hydroxy-3-isopropenyl-heptanoate + H+  (cytosol)
   Genes: lmoi:VV02_08280 or lmoi:VV02_16325

2. limonene,NADPH:oxygen oxidoreductase, EC 1.14.13.107
   (+)-Limonene + NADPH + O2 + H+ => Limonene oxide + H2O + NADP  (cytosol)
   Genes: cmb:CSW64_14700

3. (S)-limonene,NADH:oxygen oxidoreductase, EC 1.14.13.107
   Limonene + NADH + O2 + H+ => (4S)-Limonene-1,2-epoxide + H2O + NAD  (cytosol)
   Genes: cmb:CSW64_14700

4. Limonene 1,2-Monooxygenase, EC 1.14.13.107
   NADH + O2 + H+ + (+)-Limonene => H2O + NAD + Limonene oxide  (cytosol)
   Genes: cmb:CSW64_14700

5. (S)-limonene,NADPH:oxygen oxidoreductase, EC 1.14.13.107
   NADPH + O2 + H+ + Limonene => H2O + NADP + (4S)-Limonene-1,2-epoxide  (cytosol)
   Genes: cmb:CSW64_14700

6. cis-2-Methyl-5-isopropylhexa-2,5-dienoyl-CoA hydro-lyase, EC 4.2.1.17
   cis-2-Methyl-5-isopropylhexa-2,5-dienoyl-CoA + H2O <=> 3-Hydroxy-2,6-dimethyl-5-methylene-heptanoyl-CoA  (cytosol)
   Genes: anx:ACH33_09500 or mcat:MC25239_00129 or ncu:F0U83_08815

7. trans-2-Methyl-5-isopropylhexa-2,5-dienoyl-CoA hydro-lyase, EC 4.2.1.17
   trans-2-Methyl-5-isopropylhexa-2,5-dienoyl-CoA + H2O <=> 3-Hydroxy-2,6-dimethyl-5-methylene-heptanoyl-CoA  (cytosol)
   Genes: anx:ACH33_09500 or mcat:MC25239_00129 or ncu:F0U83_08815

Subsystem: Limonene and pinene degradation